One subsystem of AGORA2 Enterococcus faecium UAA715, a genome-scale metabolic model of Enterococcus faecium UAA715, version 2.01: 4 reactions and 3 genes.

- Chloramphenicol + H+ + NADPH ⇌ H2O + NADP+ + Nitrosochloramphenicol in the cytosol. Chloramphenicol Microbiota nitroreduction, encoded by 1157454.3.948.peg or 1157454.3.949.peg.
- Clonazepam + 3 H+ + 3 NADPH ⇌ 7-Aminoclonazepam + 2 H2O + 3 NADP+ in the cytosol. Clonazepam Microbiota nitroreduction, encoded by 1157454.3.948.peg or 1157454.3.949.peg.
- Gemcitabine + H2O + H+ → 2,2-Difluorodeoxyuridine + Ammonium in the cytosol. Cytidine Deaminase (Gemcitabine), encoded by 1157454.3.50.peg.
- 3 H+ + 3 NADPH + Nitrazepam, Benzalin, Neozepam ⇌ 7-Amino Nitrozepam + 2 H2O + 3 NADP+ in the cytosol. Nitrazepam Microbiota nitroreduction, encoded by 1157454.3.948.peg or 1157454.3.949.peg.

Genes: 1157454.3.948.peg, 1157454.3.949.peg, 1157454.3.50.peg

Subsystem: Drug metabolism